AGORA2 Bacillus cereus VD022: Sulfur metabolism
Organism: Bacillus cereus VD022
12 reactions and 30 genes.

1. S-Alkyl-L-cysteine S-oxide alkyl-sulfenate-lyase (ACOASL)
   S-Alkyl-L-cysteine S-oxide <-> 2-aminoacrylic acid + Alkyl sulfenate  (cytosol)
   Genes: IC1_RS26970 or IC1_RS03400 or WP_001201921.1 or WP_001175811.1 or WP_000122296.1

2. Adenosine phosphosulfate reductase (Menaquinol) (APSRmq), EC 1.8.4.8
   Menaquinol 8 + Phosphoadenosine phosphosulfate -> 2 H+ + Menaquinone 8 + adenosine 3,5-bismonophosphate(4-) + Sulfite  (cytosol)
   Genes: 718223.3.3523_12.peg

3. Sulfite reductase (ferredoxin) (FXXRDO), EC 1.8.7.1
   3 Oxidized ferredoxin + 3 H2O + Hydrogen sulfide <-> 3 Reduced ferredoxin + 2 H+ + Sulfite  (cytosol)
   Genes: IC1_RS17150

4. sulfite reductase (NADPH2) (SULRi), EC 1.8.1.2
   5 H+ + 3 NADPH + Sulfite -> 3 H2O + Hydrogen sulfide + 3 NADP+  (cytosol)
   Genes: 718223.3.139_15.peg

5. Thiosulfate thiol sulfurtransferase (TSULST)
   2 Reduced glutathione + thiosulfate(2-) <-> Oxidized glutathione + Hydrogen sulfide + Sulfite  (cytosol)
   Genes: WP_000973781.1 or IC1_RS02715 or WP_000439896.1 or WP_001020767.1 or IC1_RS02550

6. thiol-containing-reductant:hydroperoxide oxidoreductase (H2O2OR)
   2 Aryl thiol + Hydroperoxide <-> H2O + alcohol + Oxidized thiol-containing reductant (R-S-S-R)  (cytosol)
   Genes: WP_000924420.1 or WP_000633711.1

7. 2-mercaptoethanesulfonate,acetoacetate:NADP+ oxidoreductase (MESAAOR)
   Acetoacetate + Coenzyme M + NADP+ <-> CO2 + NADPH + 2-(2-Oxopropylthio)ethanesulfonate  (cytosol)
   Genes: WP_001288077.1

8. S-Methyl-3-phospho-1-thio-D-glycerate phosphohydrolase (MPTGPH)
   H2O + S-Methyl-3-phospho-1-thio-D-glycerate <-> H+ + S-Methyl-1-thio-D-glycerate + phosphate  (cytosol)
   Genes: WP_001024238.1 or IC1_RS09855 or IC1_RS13630 or WP_000278487.1

9. Sulfoacetaldehyde acetyltransferase (SACALDACT), EC 2.3.3.15
   phosphate + Sulfoacetaldehyde -> Acetyl phosphate + H+ + Sulfite  (cytosol)
   Genes: IC1_RS13065

10. FMN-dependent monooxygenase taurine (TFMO2)
   Reduced FMN + O2 + Taurine -> Aminoacetaldehyde + FMN + H2O + H+ + Sulfite  (cytosol)
   Genes: IC1_RS22035 or IC1_RS10245 or WP_000608544.1 or WP_000422263.1

11. AMP,sulfite:thioredoxin-disulfide oxidoreductase(adenosine-5-phosphosulfate-forming) (PAAMOR), EC 1.8.4.10
   H2O + Phosphoadenosine phosphosulfate + Reduced thioredoxin -> AMP + 2 H+ + phosphate + Sulfite + Oxidized thioredoxin  (cytosol)
   Genes: IC1_RS17135 and IC1_RS17135

12. Thioredoxin reductase (EC 1.8.1.9) (TRDRr)
   H+ + NADPH + Oxidized thioredoxin <-> NADP+ + Reduced thioredoxin  (cytosol)
   Genes: IC1_RS25310 or IC1_RS26870 or IC1_RS17490 or IC1_RS24540

Genes: IC1_RS26970, IC1_RS03400, WP_001201921.1, WP_001175811.1, WP_000122296.1, 718223.3.3523_12.peg, IC1_RS17150, WP_000924420.1, WP_000633711.1, WP_001288077.1, WP_001024238.1, IC1_RS09855, IC1_RS13630, WP_000278487.1, IC1_RS17135, IC1_RS13065, 718223.3.139_15.peg, IC1_RS22035, IC1_RS10245, WP_000608544.1, WP_000422263.1, IC1_RS25310, IC1_RS26870, IC1_RS17490, IC1_RS24540, WP_000973781.1, IC1_RS02715, WP_000439896.1, WP_001020767.1, IC1_RS02550